1919250.0 (lanl/friendlyNets): Exchange and demand reactions
Organism: Truepera sp. bin119
78 reactions.

Boundary reactions, extracellular space, both ways: Pb; L-alanylglycine; ala-L-Thr-L; ala-L-glu-L; Cd2+; Cbl; H2O; Ubiquinone-8; Ubiquinol-8; Cu2+; H+; L-Leucine; Cys-Gly; NH3; Ni2+; K+; Gly-Met; Phosphate; Zn2+; ala-L-asp-L; Taurine; Gly-Phe; Spermidine; Gly-Cys; Putrescine; Gly-Gln; Amylotriose; Heme; Maltose; BET; Gly-Tyr; Na+; L-Proline; Phosphonate; Hg2+; Ala-Leu; gly-asp-L; gly-pro-L; Sulfate; Maltohexaose; Gly-Leu; L-Isoleucine; BIOT; Mn2+; Vitamin B12; gly-glu-L; Ala-Gln; met-L-ala-L; L-Valine; gly-asn-L; Ala-His; Thiamin; Calomide; Ala-Ala; Mg; fe3; O2; CO2.

Boundary reactions, cytosol, leaves the system: Biomass; glycogen(n-1); S-Adenosyl-4-methylthio-2-oxobutanoate.

Boundary reactions, extracellular space, enters the system: L-Lysine; NADP; Deoxyadenosine; Folate; dATP; Glycerol; Co2+; Ca2+; GTP; 8-Amino-7-oxononanoate; Dephospho-CoA; Cl-; Fe2+; Deoxyinosine; 1,2-Diacyl-sn-glycerol dioctadecanoyl.

Boundary reactions, extracellular space, leaves the system: 7-8-Diaminononanoate; 2-Oxobutyrate.